Cardiolipin Biosynthesis CL(a-15:0/18:2(9Z,11Z)/i-19:0/25:0) (SMP0242039)

Organism: Homo sapiens
Category: Metabolite Pathway / Metabolic

Reactions among these elements
1. Dihydroxyacetone phosphate + NADH => Glycerol 3-phosphate + NAD; catalysed by Glycerol-3-phosphate dehydrogenase [NAD(+)], cytoplasmic (GPD1)

Proteins
Glycerol-3-phosphate dehydrogenase [NAD(+)], cytoplasmic (GPD1, P21695); 1-Acyl-sn-glycerol-3-phosphate acyltransferase epsilon (AGPAT5, Q9NUQ2); Phosphatidate cytidylyltransferase 2 (CDS2, O95674); CDP-diacylglycerol--glycerol-3-phosphate 3-phosphatidyltransferase, mitochondrial (PGS1, Q32NB8); Phosphatidylglycerophosphatase and protein-tyrosine phosphatase 1 (PTPMT1, Q8WUK0); Cardiolipin synthase (CRLS1, Q9UJA2); Glycerol-3-phosphate acyltransferase

Genes in the diagram
GPAM

Metabolites
(9Z,11Z)-Octadecadienoyl-CoA; Anteisopentadecanoyl-CoA; CDP-DG(a-15:0/18:2(9Z,11Z)); Coenzyme A; Cytidine monophosphate; Cytidine triphosphate; Dihydroxyacetone phosphate; Glycerol 3-phosphate; Hydrogen Ion; NAD; NADH; PG(16:0/16:0); Phosphate; Pyrophosphate; Water

Description
Cardiolipin (CL) is an important component of the inner mitochondrial membrane where it constitutes about 20% of the total lipid composition. It is essential for the optimal function of numerous enzymes that are involved in mitochondrial energy metabolism (Wikipedia). Cardiolipin biosynthesis occurs mainly in the mitochondria, but there also exists an alternative synthesis route for CDP-diacylglycerol that takes place in the endoplasmic reticulum. This second route may supplement this pathway. All membrane-localized enzymes are coloured dark green in the image. First, dihydroxyacetone phosphate (or glycerone phosphate) from glycolysis is used by the cytosolic enzyme glycerol-3-phosphate dehydrogenase [NAD(+)] to synthesize sn-glycerol 3-phosphate. Second, the mitochondrial outer membrane enzyme glycerol-3-phosphate acyltransferase esterifies an acyl-group to the sn-1 position of sn-glycerol 3-phosphate to form 1-acyl-sn-glycerol 3-phosphate (lysophosphatidic acid or LPA). Third, the enzyme 1-acyl-sn-glycerol-3-phosphate acyltransferase converts LPA into phosphatidic acid (PA or 1,2-diacyl-sn-glycerol 3-phosphate) by esterifying an acyl-group to the sn-2 position of the glycerol backbone. PA is then transferred to the inner mitochondrial membrane to continue cardiolipin synthesis. Fourth, magnesium-dependent phosphatidate cytidylyltransferase catalyzes the conversion of PA into CDP-diacylglycerol. Fifth, CDP-diacylglycerol--glycerol-3-phosphate 3-phosphatidyltransferase synthesizes phosphatidylglycerophosphate (PGP). Sixth, phosphatidylglycerophosphatase and protein-tyrosine phosphatase dephosphorylates PGP to form phosphatidylglycerol (PG). Last, cardiolipin synthase catalyzes the synthesis of cardiolipin by transferring a phosphatidyl group from a second CDP-diacylglycerol to PG. It requires a divalent metal cation cofactor.

References
PMID 16678169, PMID 21173190, PMID 22409430, PMID 18238778, PMID 24549054, PMID 7772607, PMID 14702039, PMID 17974005